One subsystem of Path2Models BMID000000140367, a genome-scale metabolic model of Cellulomonas fimi (strain ATCC 484 / DSM 20113 / JCM 1341 / NBRC 15513 / NCIMB 8980 / NCTC 7547): 33 reactions and 58 genes.
The model assigns no subsystems; reactions are grouped by the KEGG pathway of their KEGG reaction, so a group may be only a fragment of its pathway. Arrows are two-way because the pipeline did not curate directions.

1. alpha-D-Glucose 6-phosphate ketol-isomerase, EC 5.3.1.9
   beta-D-fructofuranose 6-phosphate(2-) ⇌ alpha-D-glucose 6-phosphate(2-)  (intracellular)
   Genes: Celf_1341 or MetaCyc_GJFK_1352_MONOMER

2. alpha-D-Glucose 1-phosphate 1,6-phosphomutase, EC 5.4.2.10, 5.4.2.2, 5.4.2.5, 5.4.2.6, 5.4.2.8
   alpha-D-glucose 6-phosphate(2-) ⇌ alpha-D-glucose 1-phosphate(2-)  (intracellular)
   Genes: Celf_3610 or MetaCyc_GJFK_2518_MONOMER or MetaCyc_GJFK_2893_MONOMER or MetaCyc_GJFK_3663_MONOMER

3. UTP:alpha-D-glucose-1-phosphate uridylyltransferase, EC 2.7.7.9
   H(+) + diphosphate(3-) + UDP-D-glucose(2-) ⇌ H(+) + UTP (3-) + alpha-D-glucose 1-phosphate(2-)  (intracellular)
   Genes: Celf_3091 or MetaCyc_GJFK_3133_MONOMER

4. ATP:alpha-D-glucose-1-phosphate adenylyltransferase, EC 2.7.7.27
   H(+) + ATP + alpha-D-glucose 1-phosphate(2-) ⇌ diphosphate(3-) + ADP-D-glucose  (intracellular)
   Genes: Celf_1718 or MetaCyc_GJFK_1738_MONOMER

5. ADP-glucose:1,4-alpha-D-glucan 4-alpha-D-glucosyltransferase, EC 2.4.1.21
   linear maltodextrin + ADP ⇌ ADP-D-glucose + linear maltodextrin  (intracellular)
   Genes: Celf_1719

6. 1,4-alpha-D-Glucan:1,4-alpha-D-glucan 6-alpha-D-(1,4-alpha-D-glucano)-transferase, EC 2.4.1.18
   linear maltodextrin ⇌ starch  (intracellular)
   Genes: Celf_2772

7. 1,4-alpha-D-Glucan glucanohydrolase, EC 3.2.1.1
   starch ⇌ starch + H2O  (intracellular)
   Genes: Celf_2317 or Celf_2762

8. 1,4-alpha-D-Glucan:orthophosphate alpha-D-glucosyltransferase, EC 2.4.1.1
   linear maltodextrin + alpha-D-glucose 1-phosphate(2-) ⇌ starch + phosphate  (intracellular)
   Genes: Celf_3545

9. 1,4-alpha-D-Glucan glucohydrolase, EC 3.2.1.10, 3.2.1.3
   starch + H2O ⇌ starch + alpha-D-glucose  (intracellular)
   Genes: Celf_2714

10. R09995
   alpha,alpha-trehalose ⇌ starch  (intracellular)
   Genes: Celf_2110 or Celf_2111 or Celf_2112 or Celf_2759

11. ATP:alpha-D-glucose 6-phosphotransferase, EC 2.7.1.1, 2.7.1.2
   H(+) + alpha-D-glucose 6-phosphate(2-) + ADP ⇌ ATP + alpha-D-glucose  (intracellular)
   Genes: Celf_2174 or Celf_1033 or Celf_2244

12. sucrose alpha-glucohydrolase, EC 3.2.1.20, 3.2.1.21, 3.2.1.22, 3.2.1.26, 3.2.1.48
   sucrose + H2O ⇌ beta-D-fructofuranose + alpha-D-glucose  (intracellular)
   Genes: Celf_1276 or Celf_2283 or Celf_2311 or Celf_2316

13. D-Glucoside glucohydrolase, EC 3.2.1.21
   H2O + D-glucoside ⇌ a primary alcohol + alpha-D-glucose  (intracellular)
   Genes: Celf_0140 or Celf_0468 or Celf_0583 or Celf_2053 or Celf_2726 or Celf_2783 or Celf_2791 or Celf_3275 or Celf_3372 or Celf_3472

14. maltose glucohydrolase, EC 3.2.1.20
   maltose + H2O ⇌ 2 alpha-D-glucose  (intracellular)
   Genes: Celf_1276 or Celf_2283 or Celf_2311 or Celf_2316 or Celf_1397

15. Isomaltose 6-alpha-D-glucanohydrolase, EC 3.2.1.10, 3.2.1.21
   H2O + isomaltose ⇌ D-glucopyranose + alpha-D-glucose  (intracellular)
   Genes: Celf_2714

16. alpha-D-Glucose 6-phosphate phosphohydrolase, EC 3.1.3.9
   H2O + alpha-D-glucose 6-phosphate(2-) ⇌ phosphate + alpha-D-glucose  (intracellular)
   Genes: Celf_1033 or Celf_2174 or Celf_2244

17. 1,4-alpha-D-Glucan:1,4-alpha-D-glucan 4-alpha-D-glycosyltransferase, EC 2.4.1.25
   maltose ⇌ D-glucopyranose + linear maltodextrin  (intracellular)
   Genes: Celf_1397 or Celf_1276 or Celf_2283 or Celf_2311 or Celf_2316

18. alpha-maltose 1-phosphate:(1->4)-alpha-D-glucan 4-alpha-D-maltosyltransferase, EC 2.4.99.16
   linear maltodextrin + phosphate ⇌ alpha-maltose 1-phosphate + linear maltodextrin  (intracellular)
   Genes: Celf_2761

19. ADP-glucose: D-glucose 1-alpha-D-glucosyltransferase, EC 2.4.1.245
   H(+) + alpha,alpha-trehalose + ADP ⇌ D-glucopyranose + ADP-D-glucose  (intracellular)
   Genes: MetaCyc_GJFK_2797_MONOMER

20. ATP:D-fructose 6-phosphotransferase, EC 2.7.1.1, 2.7.1.4
   H(+) + ADP + beta-D-fructofuranose 6-phosphate(2-) ⇌ beta-D-fructofuranose + ATP  (intracellular)
   Genes: Celf_2920

21. sucrose:phosphate alpha-D-glucosyltransferase, EC 2.4.1.7
   sucrose + phosphate ⇌ beta-D-fructofuranose + alpha-D-glucose 1-phosphate(2-)  (intracellular)
   Genes: Celf_1186

22. UDPglucose:D-glucose-6-phosphate 1-alpha-D-glucosyltransferase, EC 2.4.1.15
   H(+) + UDP + alpha,alpha-trehalose 6-phosphate(2-) ⇌ alpha-D-glucose 6-phosphate(2-) + UDP-D-glucose(2-)  (intracellular)
   Genes: Celf_0618 or MetaCyc_GJFK_622_MONOMER

23. UDP-glucose:NAD+ 6-oxidoreductase, EC 1.1.1.22
   H2O + UDP-D-glucose(2-) + 2 NAD(+) ⇌ 3 H(+) + 2 NADH(2-) + UDP-alpha-D-glucuronate(3-)  (intracellular)
   Genes: Celf_0730 or Celf_3611 or MetaCyc_GJFK_735_MONOMER or MetaCyc_GJFK_3664_MONOMER

24. UDP-glucose:glycogen 4-alpha-D-glucosyltransferase, EC 2.4.1.12
   UDP + Cellulose ⇌ UDP-D-glucose(2-) + Cellulose  (intracellular)
   Genes: Celf_3456 or Celf_3585

25. 1,4-beta-D-Glucan glucohydrolase, EC 3.2.1.21
   H2O + Cellulose ⇌ beta-D-glucose + Cellulose  (intracellular)
   Genes: Celf_0140 or Celf_0468 or Celf_0583 or Celf_2053 or Celf_2726 or Celf_2783 or Celf_2791 or Celf_3275 or Celf_3372 or Celf_3472

26. cellobiose glucohydrolase, EC 3.2.1.21
   H2O + cellobiose ⇌ 2 beta-D-glucose  (intracellular)
   Genes: Celf_0140 or Celf_0468 or Celf_0583 or Celf_2053 or Celf_2726 or Celf_2783 or Celf_2791 or Celf_3275 or Celf_3372 or Celf_3472

27. 1,4-(1,3;1,4)-beta-D-Glucan 4-glucanohydrolase, EC 3.2.1.4, 3.2.1.91
   H2O + Cellulose ⇌ cellobiose + Cellulose  (intracellular)
   Genes: Celf_1230 or Celf_3184

28. Trehalose-6-phosphate phosphohydrolase, EC 3.1.3.12
   H2O + alpha,alpha-trehalose 6-phosphate(2-) ⇌ alpha,alpha-trehalose + phosphate  (intracellular)
   Genes: Celf_0617 or MetaCyc_GJFK_621_MONOMER

29. R02780, EC 2.7.1.69
   2 H(+) + alpha,alpha-trehalose 6-phosphate(2-) + Protein histidine ⇌ alpha,alpha-trehalose + Protein N(pi)-phospho-L-histidine  (intracellular)
   Genes: Celf_1410

30. Protein-N(pai)-phosphohistidine:sugar N(pai)-phosphotransferase, EC 2.7.1.69
   2 H(+) + maltose 6'-phosphate(2-) + Protein histidine ⇌ maltose + Protein N(pi)-phospho-L-histidine  (intracellular)
   Genes: Celf_1410

31. Maltose alpha-D-glucosylmutase, EC 5.4.99.16, 5.4.99.6
   alpha,alpha-trehalose ⇌ maltose  (intracellular)
   Genes: Celf_2762

32. beta-D-Glucose 1-phosphate 1,6-phosphomutase, EC 5.4.2.6
   beta-D-glucose 1-phosphate(2-) ⇌ beta-D-glucose 6-phosphate(2-)  (intracellular)
   Genes: Celf_2982 or MetaCyc_GJFK_3021_MONOMER

33. D-xylose xylohydrolase, EC 3.2.1.37
   H2O + 1,4-beta-D-Xylan ⇌ D-xylose + 1,4-beta-D-Xylan  (intracellular)
   Genes: Celf_3270

Subsystem: Starch and sucrose metabolism